One subsystem of Stanieria-Cyanosphaera (paromita98/RECONSTRUCTION-OF-GENOME-SCALE-METABOLIC-MODEL), a genome-scale metabolic model of Stanieria cyanosphaera: 10 reactions and 6 genes.

reaction | equation | compartment | EC | gene rule | PMID
(2R,3S)-3-methylmalate:NAD+ oxidoreductase | NAD + D-erythro-3-Methylmalate => CO2 + NADH + 2-Oxobutyrate | cytosol | 1.1.1.85 | NC_019748_1_2911068_2912129 or NC_019748_1_4861804_4862751 | -
L-Leucine:2-oxoglutarate aminotransferase | 2-Oxoglutarate + L-Leucine <=> L-Glutamate + 4MOP | cytosol | 2.6.1.42 | NC_019748_1_2667299_2668189 | -
L-Valine:2-oxoglutarate aminotransferase | 2-Oxoglutarate + L-Valine <=> L-Glutamate + 3-Methyl-2-oxobutanoate | cytosol | 2.6.1.42 | NC_019748_1_2667299_2668189 | -
L-Isoleucine:2-oxoglutarate aminotransferase | 2-Oxoglutarate + L-Isoleucine <=> L-Glutamate + 3MOP | cytosol | 2.6.1.42 | NC_019748_1_2667299_2668189 | -
acetyl-CoA:3-methyl-2-oxobutanoate C-acetyltransferase (thioester-hydrolysing, carboxymethyl-forming) | H2O + Acetyl-CoA + 3-Methyl-2-oxobutanoate => H+ + CoA + 2-Isopropylmalate | cytosol | 2.3.3.13, 4.1.3.12 | NC_019748_1_461668_463218 | -
2-Isopropylmalate hydro-lyase | 2-Isopropylmalate <=> H2O + 2-Isopropylmaleate | cytosol | 4.2.1.33 | NC_019748_1_2206383_2204986 or NC_019748_1_4930051_4931748 | -
3-Isopropylmalate hydro-lyase | 3-Isopropylmalate <=> H2O + 2-Isopropylmaleate | cytosol | 4.2.1.33 | NC_019748_1_2206383_2204986 or NC_019748_1_4930051_4931748 | -
3-isopropylmalate dehydratase | 2-Isopropylmalate <=> 3-Isopropylmalate | cytosol | 4.2.1.33 | NC_019748_1_2206383_2204986 or NC_019748_1_4930051_4931748 | -
3-Isopropylmalate:NAD+ oxidoreductase | NAD + 3-Isopropylmalate <=> H+ + NADH + 2-isopropyl-3-oxosuccinate | cytosol | 1.1.1.85 | NC_019748_1_2911068_2912129 or NC_019748_1_4861804_4862751 | -
3-isopropylmalate dehydrogenase | NAD + 3-Isopropylmalate => CO2 + NADH + 4MOP | cytosol | 1.1.1.85 | NC_019748_1_2911068_2912129 or NC_019748_1_4861804_4862751 | -

Genes: NC_019748_1_2911068_2912129, NC_019748_1_4861804_4862751, NC_019748_1_2667299_2668189, NC_019748_1_461668_463218, NC_019748_1_2206383_2204986, NC_019748_1_4930051_4931748

Subsystem: L-leucine biosynthesis